Nucleosides and Nucleotides in an organism or community that the file does not name
Subsystem of Model Exported from COBRA Toolbox (felipeg210303/GEMcompare), a genome-scale metabolic model of an organism or community that the file does not name. It holds 141 reactions and 1 gene.

1. 2-Oxo-4-methyl-3-carboxypentanoate decarboxylation (OMCDC), EC 1.1.1.85
   3-Carboxy-4-methyl-2-oxopentanoate + H+ → 4-Methyl-2-oxopentanoate + CO2  (cytoplasm)
   Genes: GAP

2. GTP diphosphokinase (GTPDPK), EC 2.7.6.5
   ATP + GTP → AMP + Guanosine 3-diphosphate 5-triphosphate + H+  (cytoplasm)

3. GTP diphosphohydrolase (GTPH1), EC 3.6.1.5
   GTP + 2 H2O → GMP + 2 H+ + 2 Phosphate  (cytoplasm)

4. 5-nucleotidase (GMP) (NTD9), EC 3.1.3.5
   GMP + H2O → Guanosine + Phosphate  (cytoplasm)

5. 3  nucleotidase  guanosine 3  phosphate (3NUCLE4), EC 3.1.3.6
   Guanosine 3 phosphate + H2O ⇌ Guanosine + Phosphate  (cytoplasm)

6. Purine-nucleoside phosphorylase (Guanosine) (PUNP3), EC 2.4.2.1, 2.4.2.15
   Guanosine + Phosphate ⇌ Guanine + Alpha-D-Ribose 1-phosphate  (cytoplasm)

7. Guanine deaminase (GUAD), EC 3.5.4.3
   Guanine + H2O + H+ → Ammonium + Xanthine  (cytoplasm)

8. Xanthine dehydrogenase (XAND), EC 1.17.1.4
   H2O + NAD+ + Xanthine → H+ + NADH + Urate  (cytoplasm)

9. Uricase (URIC), EC 1.7.3.3
   2 H2O + O2 + Urate → Allantoin + CO2 + Hydrogen peroxide  (cytoplasm)

10. Allantoinase (ALLTN), EC 3.5.2.5
   Allantoin + H2O → Allantoate + H+  (cytoplasm)

11. Allantoate amidinohydrolase  reversible (ALLTAHr), EC 3.5.3.4
   Allantoate + H2O ⇌ (-)-Ureidoglycolate + Urea  (cytoplasm)

12. Uricase (EC 1.7.3.3) (R02106)
   H2O + O2 + Urate ⇌ 5-Hydroxyisourate + Hydrogen peroxide  (cytoplasm)

13. Purine-nucleoside phosphorylase (Xanthosine) (PUNP7), EC 2.4.2.-, 2.4.2.1
   Phosphate + Xanthosine ⇌ Alpha-D-Ribose 1-phosphate + Xanthine  (cytoplasm)

14. Phosphopentomutase (PPM), EC 5.4.2, 5.4.2.2, 5.4.2.7
   Alpha-D-Ribose 1-phosphate ⇌ Alpha-D-Ribose 5-phosphate  (cytoplasm)

15. Pseudouridylate synthase (PSUDS)
   2 H+ + Alpha-D-Ribose 5-phosphate + Uracil → H2O + Pseudouridine 5 phosphate  (cytoplasm)

16. Phosphoribosylpyrophosphate synthetase (PRPPS), EC 2.7.6.1
   ATP + Alpha-D-Ribose 5-phosphate ⇌ AMP + H+ + 5-Phospho-alpha-D-ribose 1-diphosphate  (cytoplasm)

17. Adenine phosphoribosyltransferase (ADPT), EC 2.4.2.7, 2.4.2.8
   Adenine + 5-Phospho-alpha-D-ribose 1-diphosphate → AMP + Diphosphate  (cytoplasm)

18. Glutamine phosphoribosyldiphosphate amidotransferase (GLUPRT), EC 2.4.2.14
   L-Glutamine + H2O + 5-Phospho-alpha-D-ribose 1-diphosphate → L-Glutamate + Diphosphate + 5-Phospho-beta-D-ribosylamine  (cytoplasm)

19. Phosphoribosylglycinamide synthase (PRAGSr), EC 6.3.4.13
   ATP + Glycine + 5-Phospho-beta-D-ribosylamine → ADP + N1-(5-Phospho-D-ribosyl)glycinamide + H+ + Phosphate  (cytoplasm)

20. GAR transformylase-T (GART), EC 2.1.2, 2.1.2.-
   ATP + Formate + N1-(5-Phospho-D-ribosyl)glycinamide → ADP + N2-Formyl-N1-(5-phospho-D-ribosyl)glycinamide + H+ + Phosphate  (cytoplasm)

21. Phosphoribosylformylglycinamidine synthase (PRFGS_1), EC 6.3.5.3
   ATP + N2-Formyl-N1-(5-phospho-D-ribosyl)glycinamide + L-Glutamine + H2O → ADP + 2-(Formamido)-N1-(5-phospho-D-ribosyl)acetamidine + L-Glutamate + 2 H+ + Phosphate  (cytoplasm)

22. Phosphoribosylaminoimidazole synthetase (PRAIS_1), EC 6.3.3.1
   ATP + 2-(Formamido)-N1-(5-phospho-D-ribosyl)acetamidine → ADP + 5-amino-1-(5-phospho-D-ribosyl)imidazole + H+ + Phosphate  (cytoplasm)

23. Phosphoribosylaminoimidazole carboxylase  ATP dependent (AIRC1)
   5-amino-1-(5-phospho-D-ribosyl)imidazole + ATP + CO2 + H2O → 5-amino-1-(5-phospho-D-ribosyl)imidazole-4-carboxylate + ADP + 2 H+ + Phosphate  (cytoplasm)

24. Phosphoribosylaminoimidazolesuccinocarboxamide synthase (PRASCSi), EC 6.3.2.6
   5-amino-1-(5-phospho-D-ribosyl)imidazole-4-carboxylate + L-Aspartate + ATP → (S)-2-[5-Amino-1-(5-phospho-D-ribosyl)imidazole-4-carboxamido]succinate + ADP + H+ + Phosphate  (cytoplasm)

25. Adenylosuccinate lyase (ADSL2r), EC 4.3.2.2
   (S)-2-[5-Amino-1-(5-phospho-D-ribosyl)imidazole-4-carboxamido]succinate ⇌ 5-Amino-1-(5-Phospho-D-ribosyl)imidazole-4-carboxamide + Fumarate  (cytoplasm)

26. Phosphoribosylaminoimidazolecarboxamide formyltransferase (AICART), EC 2.1.2.3
   10-Formyltetrahydrofolate + 5-Amino-1-(5-Phospho-D-ribosyl)imidazole-4-carboxamide ⇌ 5-Formamido-1-(5-phospho-D-ribosyl)imidazole-4-carboxamide + 5,6,7,8-Tetrahydrofolate  (cytoplasm)

27. IMP cyclohydrolase (IMPC), EC 2.1.2.3, 3.5.4.10
   H2O + IMP ⇌ 5-Formamido-1-(5-phospho-D-ribosyl)imidazole-4-carboxamide  (cytoplasm)

28. Adenylsuccinate lyase (ADSL1r), EC 4.3.2.2
   N6-(1,2-Dicarboxyethyl)-AMP ⇌ AMP + Fumarate  (cytoplasm)

29. NCAIR synthetase and NCAIR mutase (AIRC4)
   5-amino-1-(5-phospho-D-ribosyl)imidazole + ATP + Bicarbonate → 5-amino-1-(5-phospho-D-ribosyl)imidazole-4-carboxylate + ADP + H+ + Phosphate  (cytoplasm)

30. Phosphoribosylglycinamide formyltransferase (GARFT), EC 2.1.2.2
   10-Formyltetrahydrofolate + N1-(5-Phospho-D-ribosyl)glycinamide → N2-Formyl-N1-(5-phospho-D-ribosyl)glycinamide + H+ + 5,6,7,8-Tetrahydrofolate  (cytoplasm)

31. Guanine phosphoribosyltransferase (GUAPRT), EC 2.4.2.22, 2.4.2.7, 2.4.2.8
   Guanine + 5-Phospho-alpha-D-ribose 1-diphosphate ⇌ GMP + Diphosphate  (cytoplasm)

32. GMP reductase (GMPR), EC 1.7.1.7
   GMP + 2 H+ + NADPH → IMP + NADP+ + Ammonium  (cytoplasm)

33. Adenylosuccinate synthase (ADSS), EC 6.3.4.4
   L-Aspartate + GTP + IMP → N6-(1,2-Dicarboxyethyl)-AMP + GDP + 2 H+ + Phosphate  (cytoplasm)

34. Hypoxanthine phosphoribosyltransferase (Hypoxanthine) (HXPRT), EC 2.4.2.8
   Hypoxanthine + 5-Phospho-alpha-D-ribose 1-diphosphate ⇌ IMP + Diphosphate  (cytoplasm)

35. IMP dehydrogenase (IMPD), EC 1.1.1.205
   H2O + IMP + NAD+ → H+ + NADH + Xanthosine 5-phosphate  (cytoplasm)

36. GMP synthase (GMPS), EC 6.3.5.2
   ATP + Ammonium + Xanthosine 5-phosphate → AMP + GMP + 2 H+ + Diphosphate  (cytoplasm)

37. Guanylate kinase (GMP:ATP) (GK1), EC 2.7.4.8
   ATP + GMP ⇌ ADP + GDP  (cytoplasm)

38. Guanylate kinase  GMPdATP (GK2), EC 2.7.4.8
   DATP + GMP ⇌ DADP + GDP  (cytoplasm)

39. Nucleoside-diphosphate kinase (ATP:dADP) (NDPK8), EC 2.7.4.6
   ATP + DADP ⇌ ADP + DATP  (cytoplasm)

40. Uridine kinase (EC 2.7.1.48) [C1] (DATCY)
   Cytidine + DATP → CMP + DADP  (cytoplasm)

41. Deoxyadenylate kinase (DADK), EC 2.7.4.11, 2.7.4.13, 2.7.4.3
   ATP + dAMP ⇌ ADP + DADP  (cytoplasm)

42. Uridine kinase (EC 2.7.1.48) [C1] (DATUP)
   DATP + Uridine → DADP + UMP  (cytoplasm)

43. UMP kinase (UMPK), EC 2.7.4.14, 2.7.4.22, 2.7.4.4
   ATP + UMP → ADP + UDP  (cytoplasm)

44. 5-nucleotidase (UMP) (NTD2), EC 3.1.3.5
   H2O + UMP → Phosphate + Uridine  (cytoplasm)

45. Uridine kinase  ATPUridine (URIK1), EC 2.7.1.213, 2.7.1.48
   ATP + Uridine → ADP + H+ + UMP  (cytoplasm)

46. Uridine kinase (GTP:Uridine) (URIK2), EC 2.7.1.48
   GTP + Uridine → GDP + H+ + UMP  (cytoplasm)

47. Uridine kinase (ITP:Uridine) (URIK3), EC 2.7.1.48
   ITP + Uridine → H+ + IDP + UMP  (cytoplasm)

48. Nucleoside diphosphate kinase  ATPIDP (NDPK9), EC 2.7.4.6
   ATP + IDP ⇌ ADP + ITP  (cytoplasm)

49. ITP:cytidine 5-phosphotransferase (ITCY), EC 2.7.1.48
   Cytidine + ITP → CMP + H+ + IDP  (cytoplasm)

50. Uridine kinase (EC 2.7.1.48) [C1] (UTUP)
   Uridine + UTP → UDP + UMP  (cytoplasm)

51. Uridine kinase (EC 2.7.1.48) [C1] (DGTUP)
   DGTP + Uridine → DGDP + UMP  (cytoplasm)

52. Nucleoside-diphosphate kinase (ATP:dGDP) (NDPK5), EC 2.7.4.6
   ATP + DGDP ⇌ ADP + DGTP  (cytoplasm)

53. Uridine kinase (EC 2.7.1.48) [C1] (DGTCY)
   Cytidine + DGTP → CMP + DGDP  (cytoplasm)

54. Deoxyguanylate kinase (dGMP:ATP) (DGK1), EC 2.7.4.12, 2.7.4.13, 2.7.4.8
   ATP + DGDP ⇌ ADP + DGDP  (cytoplasm)

55. NAD kinase  dGTP (NADK3), EC 2.7.1.23
   DGTP + NAD+ → DGDP + H+ + NADP+  (cytoplasm)

56. Uridine kinase (EC 2.7.1.48) [C1] (DTTUP)
   DTTP + Uridine → DTDP + UMP  (cytoplasm)

57. Nucleoside-diphosphate kinase (ATP:dTDP) (NDPK4), EC 2.7.4.6
   ATP + DTDP ⇌ ADP + DTTP  (cytoplasm)

58. Uridine kinase (EC 2.7.1.48) [C1] (DTTGY)
   Cytidine + DTTP → CMP + DTDP  (cytoplasm)

59. DTMP kinase (DTMPK), EC 2.7.4.12, 2.7.4.13, 2.7.4.9
   ATP + DTMP ⇌ ADP + DTDP  (cytoplasm)

60. NAD kinase  dTTP (NADK5), EC 2.7.1.23
   DTTP + NAD+ → DTDP + H+ + NADP+  (cytoplasm)

61. Uridine kinase (EC 2.7.1.48) [C1] (DCTUP)
   DCTP + Uridine → DCDP + UMP  (cytoplasm)

62. Nucleoside-diphosphate kinase (ATP:dCDP) (NDPK7), EC 2.7.4.6
   ATP + DCDP ⇌ ADP + DCTP  (cytoplasm)

63. Uridine kinase (EC 2.7.1.48) [C1] (DCTCP)
   Cytidine + DCTP → CMP + DCDP  (cytoplasm)

64. Cytidylate kinase (dCMP) (CYTK2), EC 2.7.4.13, 2.7.4.14, 2.7.4.25
   ATP + DCMP ⇌ ADP + DCDP  (cytoplasm)

65. NAD kinase  dCTP (NADK4), EC 2.7.1.23
   DCTP + NAD+ → DCDP + H+ + NADP+  (cytoplasm)

66. Uridine kinase (EC 2.7.1.48) [C1] (DUTUP)
   DUTP + Uridine → DUDP + UMP  (cytoplasm)

67. Uridylate kinase (dUMP) (URIDK2r), EC 2.7.4.13, 2.7.4.4, 2.7.4.9
   ATP + DUMP ⇌ ADP + DUDP  (cytoplasm)

68. Nucleoside-diphosphate kinase (ATP:dUDP) (NDPK6), EC 2.7.4.6
   ATP + DUDP ⇌ ADP + DUTP  (cytoplasm)

69. Uridine kinase (EC 2.7.1.48) [C1] (DUTCP)
   Cytidine + DUTP → CMP + DUDP  (cytoplasm)

70. DUTP diphosphatase (DUTPDP), EC 3.6.1.-, 3.6.1.23, 3.6.1.9
   DUTP + H2O → DUMP + H+ + Diphosphate  (cytoplasm)

71. Thymidylate synthase (TMDS), EC 2.1.1.45
   DUMP + 5,10-Methylenetetrahydrofolate → 7,8-Dihydrofolate + DTMP  (cytoplasm)

72. 5-nucleotidase (dTMP) (NTD5), EC 3.1.3.35, 3.1.3.5, 3.1.3.89
   DTMP + H2O → Phosphate + Thymidine  (cytoplasm)

73. Thymidine phosphorylase (TMDPP), EC 2.4.2.2, 2.4.2.4
   Phosphate + Thymidine ⇌ 2-Deoxy-D-ribose 1-phosphate + Thymine  (cytoplasm)

74. Purine-nucleoside phosphorylase (Deoxyadenosine) (PUNP2), EC 2.4.2.1
   Deoxyadenosine + Phosphate ⇌ 2-Deoxy-D-ribose 1-phosphate + Adenine  (cytoplasm)

75. Purine-nucleoside phosphorylase (Deoxyguanosine) (PUNP4), EC 2.4.2.1, 2.4.2.4
   Deoxyguanosine + Phosphate ⇌ 2-Deoxy-D-ribose 1-phosphate + Guanine  (cytoplasm)

76. Purine-nucleoside phosphorylase (Deoxyinosine) (PUNP6), EC 2.4.2.1, 2.4.2.4
   Deoxyinosine + Phosphate ⇌ 2-Deoxy-D-ribose 1-phosphate + Hypoxanthine  (cytoplasm)

77. Phosphopentomutase 2 (deoxyribose) (PPM2), EC 5.4.2.7
   2-Deoxy-D-ribose 1-phosphate ⇌ 2-Deoxy-D-ribose 5-phosphate  (cytoplasm)

78. Deoxyribose-phosphate aldolase (DRPA), EC 4.1.2.4
   2-Deoxy-D-ribose 5-phosphate ⇌ Acetaldehyde + Glyceraldehyde 3-phosphate  (cytoplasm)

79. Deoxyuridine phosphorylase (DURIPP), EC 2.4.2.1, 2.4.2.2, 2.4.2.3
   Deoxyuridine + Phosphate ⇌ 2-Deoxy-D-ribose 1-phosphate + Uracil  (cytoplasm)

80. Pyrimidine-nucleoside phosphorylase (uracil) (PYNP2r), EC 2.4.2.2, 2.4.2.3
   Phosphate + Uridine ⇌ Alpha-D-Ribose 1-phosphate + Uracil  (cytoplasm)

81. Pyrimidine-nucleoside phosphorylase (cytosine) (PYNP1), EC 2.4.2.2
   Cytosine + Alpha-D-Ribose 1-phosphate ⇌ Cytidine + Phosphate  (cytoplasm)

82. ATP:cytidine 5-phosphotransferase (CYTDK1), EC 2.7.1.213, 2.7.1.48
   ATP + Cytidine → ADP + CMP + H+  (cytoplasm)

83. Cytidine kinase (GTP) (CYTDK2), EC 2.7.1.213, 2.7.1.48
   Cytidine + GTP → CMP + GDP + H+  (cytoplasm)

84. Uridine kinase (EC 2.7.1.48) [C1] (UTCY)
   Cytidine + UTP → CMP + UDP  (cytoplasm)

85. 3  nucleotidase  3  cMP (3NUCLE3), EC 3.1.3.6
   3 CMP + H2O ⇌ Cytidine + Phosphate  (cytoplasm)

86. Cytidine deaminase (CYTD), EC 3.5.4.5
   Cytidine + H2O + H+ → Ammonium + Uridine  (cytoplasm)

87. 3  nucleotidase  3  UMP (3NUCLE2), EC 3.1.3.6
   3 UMP + H2O ⇌ Phosphate + Uridine  (cytoplasm)

88. Purine nucleoside phosphorylase (PNP), EC 2.4.2, 2.4.2.1
   Phosphate + N Ribosylnicotinamide ⇌ H+ + Nicotinamide + Alpha-D-Ribose 1-phosphate  (cytoplasm)

89. Purine-nucleoside phosphorylase (Adenosine) (PUNP1), EC 2.4.2.1
   Adenosine + Phosphate ⇌ Adenine + Alpha-D-Ribose 1-phosphate  (cytoplasm)

90. Adenine deaminase (ADD), EC 3.5.4.2
   Adenine + H2O + H+ → Hypoxanthine + Ammonium  (cytoplasm)

91. Hypoxanthine dehydrogenase (HXAND), EC 1.17.1.4
   H2O + Hypoxanthine + NAD+ → H+ + NADH + Xanthine  (cytoplasm)

92. Xanthine phosphoribosyltransferase (XPPT), EC 2.4.2.22, 2.4.2.8
   5-Phospho-alpha-D-ribose 1-diphosphate + Xanthine → Diphosphate + Xanthosine 5-phosphate  (cytoplasm)

93. GMP synthase (GMPS2), EC 6.3.5.2
   ATP + L-Glutamine + H2O + Xanthosine 5-phosphate → AMP + L-Glutamate + GMP + 2 H+ + Diphosphate  (cytoplasm)

94. 5-nucleotidase (XMP) (NTD10), EC 3.1.3.5
   H2O + Xanthosine 5-phosphate → Phosphate + Xanthosine  (cytoplasm)

95. Purine-nucleoside phosphorylase (Inosine) (PUNP5), EC 2.4.2.1, 2.4.2.15
   Inosine + Phosphate ⇌ Hypoxanthine + Alpha-D-Ribose 1-phosphate  (cytoplasm)

96. Purine nucleoside phosphorylase  nebularine (PUNP8), EC 2.4.2.1
   H+ + Nebularine + Phosphate ⇌ Purine + Alpha-D-Ribose 1-phosphate  (cytoplasm)

97. 5-Methylcytosine aminohydrolase (MCSNAH), EC 3.5.4.1
   5-Methylcytosine + H2O + H+ ⇌ Ammonium + Thymine  (cytoplasm)

98. Thymidine kinase (ATP:thymidine) (TMDK1), EC 2.7.1.145, 2.7.1.21
   ATP + Thymidine → ADP + DTMP + H+  (cytoplasm)

99. 5-nucleotidase (dUMP) (NTD1), EC 3.1.3.5, 3.1.3.89
   DUMP + H2O → Deoxyuridine + Phosphate  (cytoplasm)

100. Deoxyuridine kinase (ATP:Deoxyuridine) (DURIK1), EC 2.7.1.145, 2.7.1.21
   ATP + Deoxyuridine → ADP + DUMP + H+  (cytoplasm)

101. NAD kinase  dATP (NADK2), EC 2.7.1.23
   DATP + NAD+ → DADP + H+ + NADP+  (cytoplasm)

102. Orotate phosphoribosyltransferase (ORPT), EC 2.4.2.10
   Orotidine 5-phosphate + Diphosphate ⇌ Orotate + 5-Phospho-alpha-D-ribose 1-diphosphate  (cytoplasm)

103. Dihydoorotic acid dehydrogenase  irreversible (DHORDi), EC 1.3.99.11
   (S)-Dihydroorotate + O2 ⇌ Hydrogen peroxide + Orotate  (cytoplasm)

104. S-adenosylhomocysteine nucleosidase (AHCYSNS), EC 3.2.2.9
   S-Adenosyl-L-homocysteine + H2O → Adenine + S-Ribosyl-L-homocysteine  (cytoplasm)

105. NAD kinase (NADK), EC 2.7.1.23
   ATP + NAD+ → ADP + H+ + NADP+  (cytoplasm)

106. NAD kinase  GTP (NADK1), EC 2.7.1.23
   GTP + NAD+ → GDP + H+ + NADP+  (cytoplasm)

107. Nucleoside-diphosphate kinase (ATP:GDP) (NDPK1), EC 2.7.4.6
   ATP + GDP ⇌ ADP + GTP  (cytoplasm)

108. Nucleoside-diphosphate kinase (ATP:UDP) (NDPK2), EC 2.7.4.6
   ATP + UDP ⇌ ADP + UTP  (cytoplasm)

109. CTP synthase  NH3 (CTPS1), EC 6.3.4.2
   ATP + Ammonium + UTP → ADP + CTP + 2 H+ + Phosphate  (cytoplasm)

110. Nucleoside-diphosphate kinase (ATP:CDP) (NDPK3), EC 2.7.4.6
   ATP + CDP ⇌ ADP + CTP  (cytoplasm)

111. CTP synthase (glutamine) (CTPS2), EC 6.3.4.2
   ATP + L-Glutamine + H2O + UTP → ADP + CTP + L-Glutamate + 2 H+ + Phosphate  (cytoplasm)

112. ATP:nucleoside-diphosphatephosphotransferase (R00331)
   ATP + NDP → ADP + Nucleosidetriphosphate  (cytoplasm)

113. Dihydroorotase (DHORTS), EC 3.5.2.3
   (S)-Dihydroorotate + H2O ⇌ N-Carbamoyl-L-aspartate + H+  (cytoplasm)

114. Ribonucleoside-diphosphate reductase (ADP) (RNDR1), EC 1.17.4.1
   ADP + Reduced thioredoxin → DADP + H2O + Oxidized thioredoxin  (cytoplasm)

115. Ribonucleoside-diphosphate reductase (GDP) (RNDR2), EC 1.17.4.1
   GDP + Reduced thioredoxin → DGDP + H2O + Oxidized thioredoxin  (cytoplasm)

116. Ribonucleoside-diphosphate reductase (UDP) (RNDR4), EC 1.17.4.1
   Reduced thioredoxin + UDP → DUDP + H2O + Oxidized thioredoxin  (cytoplasm)

117. Cytidylate kinase (CMP) (CYTK1), EC 2.7.4.14, 2.7.4.25
   ATP + CMP ⇌ ADP + CDP  (cytoplasm)

118. Ribonucleoside-diphosphate reductase (CDP) (RNDR3), EC 1.17.4.1
   CDP + Reduced thioredoxin → DCDP + H2O + Oxidized thioredoxin  (cytoplasm)

119. 2  3  cyclic nucleotide 2  phosphodiesterase  2  3  cyclic CMP (23CN2P3), EC 3.1.4.16
   2,3-Cyclic CMP + H2O ⇌ 3 CMP + H+  (cytoplasm)

120. 5-nucleotidase (CMP) (NTD4), EC 3.1.3.5, 3.1.3.91
   CMP + H2O → Cytidine + Phosphate  (cytoplasm)

121. 5-nucleotidase (AMP) (NTD7), EC 3.1.3.5
   AMP + H2O → Adenosine + Phosphate  (cytoplasm)

122. 3  nucleotidase  3  AMP (3NUCLE1), EC 3.1.3.6
   3 AMP + H2O ⇌ Adenosine + Phosphate  (cytoplasm)

123. Adenosine kinase (ADNK1), EC 2.7.1.20, 2.7.1.74
   Adenosine + ATP → ADP + AMP + H+  (cytoplasm)

124. 2,3-cyclic-nucleotide 2-phosphodiesterase (EC 3.1.4.16)|5-nucleotidase (EC 3.1.3.5) (R03537)
   2,3-Cyclic AMP + H2O → 3 AMP  (cytoplasm)

125. 2,3-cyclic-nucleotide 2-phosphodiesterase (EC 3.1.4.16)|5-nucleotidase (EC 3.1.3.5) (R03538)
   2,3-Cyclic UMP + H2O → 3 UMP  (cytoplasm)

126. 2,3-cyclic-nucleotide 2-phosphodiesterase (EC 3.1.4.16)|5-nucleotidase (EC 3.1.3.5) (R05135)
   2,3-Cyclic GMP + H2O → Guanosine 3 phosphate  (cytoplasm)

127. Adenylate kinase (ADK1), EC 2.7.4.3
   AMP + ATP ⇌ 2 ADP  (cytoplasm)

128. Adenylate kinase (Inorganic triphosphate) (ADK2), EC 2.7.4.3
   AMP + Inorganic triphosphate ⇌ ADP + Diphosphate  (cytoplasm)

129. Deoxyinosine kinase (DINSK)
   ATP + Deoxyinosine → ADP + DIMP C10H12N4O7P  (cytoplasm)

130. CMP deaminase (CMPDAi), EC 3.5.4.12
   CMP + H2O + H+ → Ammonium + UMP  (cytoplasm)

131. Dihydroorotic acid (menaquinone-8) (DHORD5)
   (S)-Dihydroorotate + Menaquinone 8 → Menaquinol 8 + Orotate  (cytoplasm)

132. Orotidine-5-phosphate decarboxylase (OMPDC), EC 4.1.1.23
   H+ + Orotidine 5-phosphate → CO2 + UMP  (cytoplasm)

133. Aspartate carbamoyltransferase (ASPCT), EC 2.1.3.2
   L-Aspartate + Carbamoyl phosphate → N-Carbamoyl-L-aspartate + H+ + Phosphate  (cytoplasm)

134. 5-nucleotidase (dCMP) (NTD3), EC 3.1.3.5, 3.1.3.89
   DCMP + H2O → Deoxycytidine + Phosphate  (cytoplasm)

135. Deoxycytidine kinase (ADADir), EC 2.7.1.145, 2.7.1.213, 2.7.1.74
   ATP + Deoxycytidine → ADP + DCMP + H+  (cytoplasm)

136. DCMP deaminase (DCMPDA), EC 3.5.4.12
   DCMP + H2O + H+ → DUMP + Ammonium  (cytoplasm)

137. Deoxycytidine deaminase (DCYTD), EC 3.5.4.5
   Deoxycytidine + H2O + H+ → Deoxyuridine + Ammonium  (cytoplasm)

138. 5-nucleotidase (dAMP) (NTD6), EC 3.1.3.5, 3.1.3.89
   dAMP + H2O → Deoxyadenosine + Phosphate  (cytoplasm)

139. Deoxyadenosine kinase (DADNK), EC 2.7.1.145, 2.7.1.74, 2.7.1.76
   ATP + Deoxyadenosine → ADP + dAMP + H+  (cytoplasm)

140. 5-nucleotidase (dGMP) (NTD8), EC 3.1.3.5, 3.1.3.89
   DGDP + H2O → Deoxyguanosine + Phosphate  (cytoplasm)

141. Deoxyguanosine kinase (DGNSK), EC 2.7.1.113, 2.7.1.145, 2.7.1.74
   ATP + Deoxyguanosine → ADP + DGDP + H+  (cytoplasm)